One subsystem of AGORA2 Lactobacillus iners LactinV 03V1 b, a genome-scale metabolic model of Lactobacillus iners LactinV 03V1 b, version 2.01: 7 reactions and 10 genes.
Reactions are grouped by the subsystem they have in other AGORA2 strains.

1. L-arabinose isomerase, EC 5.3.1.4
   L-arabinose <=> L-Ribulose  (cytoplasm)
   Genes: HMPREF9212_RS02290 or WP_006732290.1
   MetaNetX MNXR5440

2. GDP-L-galactose phosphorylase
   hydrogenphosphate + GDP-L-galactose <=> D-galactopyranose 1-phosphate + GDP + proton  (cytoplasm)
   Genes: WP_006732549.1

3. D-Galactono-1,4-lactone hydroxyacylhydrolase
   gamma-D-Galactonolactone + Water <=> D-Galactonate + proton  (cytoplasm)
   Genes: WP_006732713.1

4. ATP:D-galacturonate 1-phosphotransferase
   ATP + D-Galacturonate <=> ADP + D-Galacturonate 1-phosphate  (cytoplasm)
   Genes: HMPREF9212_RS01865 or udk

5. L-ribulose-5-phosphate 3-epimerase
   L-Ribulose 5-phosphate <=> L-Xylulose 5-phosphate  (cytoplasm)
   Genes: WP_006732079.1
   MetaNetX MNXR5347

6. Rhamnulose-1-phosphate aldolase (xylulose-1-phosphate), EC 4.1.2.19
   L-Xylulose 1-phosphate => Dihydroxyacetone phosphate + glycolaldehyde  (cytoplasm)
   Genes: HMPREF9212_RS01765
   MetaNetX MNXR55400

7. xylose isomerase, EC 5.3.1.5
   aldehydo-D-xylose <=> D-xylulose  (cytoplasm)
   Genes: WP_006732340.1 or HMPREF9212_RS02270
   MetaNetX MNXR93714

Subsystem: Pentose and glucuronate interconversions